One subsystem of Pseudomonas putida KT2440 merged with RP_model_1_4 (brsynth/rptools), a genome-scale metabolic model of Pseudomonas putida KT2440: 29 reactions and 14 genes.

reaction | equation | compartment | EC | gene rule | PMID
R28766662 | AMP + ATP <=> 2 ADP | cytoplasm | 2.7.4.3 | KAD_PSEPK | -
R40B289AD | H2O + XMP => xanthosine + phosphate | periplasmic space | 3.1.3.5 | Q88N04_PSEPK | -
R432859D4 | GMP + H2O => guanosine + phosphate | periplasmic space | 3.1.3.5 | Q88N04_PSEPK | -
R4F682028 | IMP + H2O => inosine + phosphate | periplasmic space | 3.1.3.5, 3.1.3.99 | Q88N04_PSEPK | -
R7E2E7140 | AMP + H2O => adenosine + phosphate | periplasmic space | 3.1.3.5 | Q88N04_PSEPK | -
R815BFA1D | ATP + dGMP <=> dGDP + ADP | cytoplasm | 2.7.4.12, 2.7.4.13, 2.7.4.8 | KGUA_PSEPK | -
R85F605B7 | H2O + dAMP => 2'-deoxyadenosine + phosphate | periplasmic space | 3.1.3.5, 3.1.3.89 | Q88N04_PSEPK | -
R896353BD | AMP + fumarate <=> N(6)-(1,2-dicarboxylatoethyl)-AMP(4-) | cytoplasm | 4.3.2.2 | Q88FR7_PSEPK | -
R96A43781 | H2O + dGMP => 2'-deoxyguanosine + phosphate | cytoplasm | 3.1.3.5, 3.1.3.89 | SURE_PSEPK | -
RC16F2CB0 | AMP + H2O => adenosine + phosphate | cytoplasm | 3.1.3.5 | SURE_PSEPK | -
R973F82C0 | H(+) + H2O + adenosine => NH4(+) + inosine | cytoplasm | 3.5.4.4 | ADE_PSEPK | -
RF9CBCBAA | H2O + inosine => hypoxanthine + D-ribose | cytoplasm | 3.2.2.1, 3.2.2.2, 3.2.2.8 | Q88K32_PSEPK | -
R5714A26 | hypoxanthine + 5-phospho-alpha-D-ribose 1-diphosphate => diphosphate + IMP | cytoplasm | 2.4.2.8 | Q88PV1_PSEPK | -
R66288949 | IMP + H2O + NAD(+) => H(+) + NADH + XMP | cytoplasm | 1.1.1.205 | Q88P22_PSEPK | -
RE1876561 | H2O + XMP + ATP + L-glutamine => 2 H(+) + diphosphate + GMP + AMP + L-glutamate | cytoplasm | 6.3.5.2 | GUAA_PSEPK | -
RA22B3905 | GMP + H2O => guanosine + phosphate | cytoplasm | 3.1.3.5 | SURE_PSEPK | -
R8927361F | H2O + guanosine => D-ribose + guanine | cytoplasm | 3.2.2.1, 3.2.2.8 | Q88K32_PSEPK | -
R36C11FB5 | guanine + 5-phospho-alpha-D-ribose 1-diphosphate => diphosphate + GMP | cytoplasm | 2.4.2.22, 2.4.2.7, 2.4.2.8 | Q88PV1_PSEPK | -
R77447400 | H(+) + H2O + guanine => NH4(+) + xanthine | cytoplasm | 3.5.4.3 | Q88F18_PSEPK | -
RE502D1FD | H2O + XMP => xanthosine + phosphate | cytoplasm | 3.1.3.5 | SURE_PSEPK | -
R86A29F14 | H2O + xanthosine => xanthine + D-ribose | cytoplasm | 3.2.2.1 | Q88K32_PSEPK | -
R75E08CB8 | IMP + L-aspartate + GTP => 2 H(+) + GDP + N(6)-(1,2-dicarboxylatoethyl)-AMP(4-) + phosphate | cytoplasm | 6.3.4.4 | PURA_PSEPK | -
R8796A875 | IMP + H2O => inosine + phosphate | cytoplasm | 3.1.3.5, 3.1.3.99 | SURE_PSEPK | -
RC2D8CC50 | ATP + GDP <=> GTP + ADP | cytoplasm | 2.7.4.6 | NDK_PSEPK | -
RCB51EE07 | adenine + 5-phospho-alpha-D-ribose 1-diphosphate => diphosphate + AMP | cytoplasm | 2.4.2.7, 2.4.2.8 | APT_PSEPK | -
RD1F58F26 | dADP + ADP <=> ATP + dAMP | cytoplasm | 2.7.4.11, 2.7.4.13, 2.7.4.3 | KAD_PSEPK | -
R797FEAF7 | H2O + dAMP => 2'-deoxyadenosine + phosphate | cytoplasm | 3.1.3.5, 3.1.3.89 | SURE_PSEPK | -
R4BA51054 | H(+) + H2O + 2'-deoxyadenosine => NH4(+) + 2'-deoxyinosine | cytoplasm | 3.5.4.4 | ADE_PSEPK | -
RF6B64CF0 | H2O + dGMP => 2'-deoxyguanosine + phosphate | periplasmic space | 3.1.3.5, 3.1.3.89 | Q88N04_PSEPK | -

Subsystem: seed:Purine conversions/GDP to GTP